Cyanoamino acid metabolism in Lactococcus lactis subsp. cremoris (strain MG1363)
Subsystem of Path2Models BMID000000141511, a genome-scale metabolic model of Lactococcus lactis subsp. cremoris (strain MG1363). It holds 8 reactions and 6 genes.
The model assigns no subsystems; reactions are grouped by the KEGG pathway of their KEGG reaction, so a group may be only a fragment of its pathway. Arrows are two-way because the pipeline did not curate directions.

reaction | equation | compartment | EC | gene rule | PMID
5,10-Methylenetetrahydrofolate:glycine hydroxymethyltransferase | (6R)-5,10-methylenetetrahydrofolate + H2O + glycine <=> L-serine + (6S)-5,6,7,8-tetrahydrofolate | intracellular | 2.1.2.1 | llmg_0563 | -
RXN-5341.c | H2O + linamarin <=> beta-D-glucose + 2-hydroxy-2-methylpropanenitrile | intracellular | 3.2.1.21 | llmg_1004 or llmg_1456 | -
RXN-9674.c | beta-D-glucose + (2R)-2-hydroxy-2-methylbutanenitrile <=> lotaustralin + H2O | intracellular | 3.2.1.21 | llmg_1004 or llmg_1456 | -
RXN-9588.c | H2O + dhurrin <=> beta-D-glucose + (S)-4-hydroxymandelonitrile | intracellular | 3.2.1.-, 3.2.1.21 | llmg_1004 or llmg_1456 | -
amygdalin beta-glucosidase | H2O + (R)-amygdalin <=> (R)-prunasin + D-glucopyranose | intracellular | 3.2.1.117, 3.2.1.21 | llmg_1004 or llmg_1456 | -
(R)-Prunasin beta-D-glucohydrolase | H2O + (R)-prunasin <=> mandelonitrile + D-glucopyranose | intracellular | 3.2.1.118, 3.2.1.21 | llmg_1004 or llmg_1456 | -
L-Asparagine amidohydrolase | NH4(+) + L-aspartate(1-) <=> L-asparagine zwitterion + H2O | intracellular | 3.5.1.1, 3.5.1.38, 3.5.5.4 | llmg_1823 or llmg_0372 or llmg_2506 | -
L-aspartate:ammonia ligase (AMP-forming) | H(+) + diphosphate(3-) + AMP + L-asparagine zwitterion <=> NH4(+) + ATP + L-aspartate(1-) | intracellular | 6.3.1.1, 6.3.5.4 | llmg_0372 or llmg_1823 or llmg_2506 | -